Thiamine metabolism in Leuconostoc mesenteroides
Subsystem of Leuconostoc_mesenteroides_subsp_cremoris_ATCC_19254 (opencobra/cobratoolbox), a genome-scale metabolic model of Leuconostoc mesenteroides. It holds 7 reactions and 9 genes.

1. thiazole phosphate synthesis (THZPSN)
   ATP + L-cysteine + L-tyrosine + 1-deoxy-D-xylulose 5-phosphate => proton + Water + carbon dioxide + AMP + Diphosphate + L-alanine + 4-Methyl-5-(2-phosphoethyl)-thiazole + 4-Hydroxy-benzyl alcohol  (cytosol)
   Genes: 586220.3.peg.1677

2. thiamine-phosphate diphosphorylase (TMPPP), EC 2.5.1.3
   proton + 4-Methyl-5-(2-phosphoethyl)-thiazole + 2-Methyl-4-amino-5-hydroxymethylpyrimidine diphosphate => Diphosphate + Thiamin monophosphate  (cytosol)
   Genes: 586220.3.peg.710

3. Thiamin pyrophosphokinase (EC 2.7.6.2) (TMDPK)
   ATP + Thiamin => proton + AMP + Thiamine diphosphate  (cytosol)
   Genes: 586220.3.peg.328

4. thiaminase (TMN), EC 3.5.99.2
   Water + Thiamin => proton + 4-Methyl-5-(2-hydroxyethyl)-thiazole + 4-Amino-5-hydroxymethyl-2-methylpyrimidine  (cytosol)
   Genes: 586220.3.peg.368

5. hydroxymethylpyrimidine kinase (ATP) (HMPK1), EC 2.7.1.49
   ATP + 4-Amino-5-hydroxymethyl-2-methylpyrimidine => proton + ADP + 4-Amino-2-methyl-5-phosphomethylpyrimidine  (cytosol)
   Genes: 586220.3.peg.1622 or 586220.3.peg.711 or (586220.3.peg.948 and 586220.3.peg.949)

6. phosphomethylpyrimidine kinase (PMPK), EC 2.7.4.7
   ATP + 4-Amino-2-methyl-5-phosphomethylpyrimidine => ADP + 2-Methyl-4-amino-5-hydroxymethylpyrimidine diphosphate  (cytosol)
   Genes: 586220.3.peg.1622 or 586220.3.peg.711 or (586220.3.peg.948 and 586220.3.peg.949)

7. hydroxyethylthiazole kinase (HETZK), EC 2.7.1.50
   ATP + 4-Methyl-5-(2-hydroxyethyl)-thiazole => proton + ADP + 4-Methyl-5-(2-phosphoethyl)-thiazole  (cytosol)
   Genes: 586220.3.peg.712

Genes: 586220.3.peg.712, 586220.3.peg.1622, 586220.3.peg.711, 586220.3.peg.948, 586220.3.peg.949, 586220.3.peg.1677, 586220.3.peg.328, 586220.3.peg.368, 586220.3.peg.710